One subsystem of Path2Models BMID000000140405, a genome-scale metabolic model of Rickettsia bellii (strain RML369-C): 15 reactions and 20 genes.
The model assigns no subsystems; reactions are grouped by the KEGG pathway of their KEGG reaction, so a group may be only a fragment of its pathway. Arrows are two-way because the pipeline did not curate directions.

reaction | equation | compartment | EC | gene rule | PMID
R05118 | (R)-3-[(R)-3-hydroxybutanoyloxy]butanoate + Poly[(R)-3-hydroxybutanoate]x <-> H2O + poly(3-hydroxybutyrate) | intracellular | 3.1.1.75 | RBE_0505 | -
R04254 | CoA + poly(3-hydroxybutyrate) <-> (R)-3-hydroxybutanoyl-CoA(4-) | intracellular | 2.3.1.- | RBE_0140 or RBE_0173 or RBE_0174 | -
(R)-3-Hydroxybutanoyl-CoA:NADP+ oxidoreductase | H(+) + acetoacetyl-CoA(4-) + NADPH <-> (R)-3-hydroxybutanoyl-CoA(4-) + NADP(+) | intracellular | 1.1.1.36 | RBE_1370 | -
(3R)-3-Hydroxybutanoyl-CoA hydro-lyase | H2O + crotonoyl-CoA(4-) <-> (R)-3-hydroxybutanoyl-CoA(4-) | intracellular | 1.1.1.36, 4.2.1.55 | - | -
Succinate-semialdehyde:NADP+ oxidoreductase | 2 H(+) + succinate(2-) + NADPH <-> 4-oxobutanoate + H2O + NADP(+) | intracellular | 1.2.1.16, 1.2.1.79 | RBE_0336 or MetaCyc_GJCY_342_MONOMER | -
R03545 | H(+) + butanal + NADPH <-> butan-1-ol + NADP(+) | intracellular | 1.1.1.- | - | -
butanal:NADP+ oxidoreductase (CoA-acylating) | H(+) + butanoyl-CoA + NADPH <-> butanal + CoA + NADP(+) | intracellular | 1.2.1.10, 1.2.1.57 | - | -
Succinate-semialdehyde:NAD+ oxidoreductase | 2 H(+) + NADH(2-) + succinate(2-) <-> 4-oxobutanoate + H2O + NAD(+) | intracellular | 1.2.1.16, 1.2.1.24 | RBE_0336 | -
(R)-3-Hydroxybutanoate:NAD+ oxidoreductase | (R)-3-hydroxybutanoate + NAD(+) <-> H(+) + NADH(2-) + acetoacetate | intracellular | 1.1.1.30 | RBE_1385 | -
succinyl-CoA:acetoacetate CoA-transferase | acetoacetate + succinyl-CoA(5-) <-> acetoacetyl-CoA(4-) + succinate(2-) | intracellular | 2.8.3.5 | RBE_1007 | -
Acetyl-CoA:acetyl-CoA C-acetyltransferase | CoA + acetoacetyl-CoA(4-) <-> 2 acetyl-CoA(4-) | intracellular | 2.3.1.16, 2.3.1.9 | RBE_0139 | -
Acetyl-CoA:formate C-acetyltransferase | CoA + pyruvate <-> acetyl-CoA(4-) + formate | intracellular | 1.97.1.4, 2.3.1.54 | RBE_0091 or RBE_0259 or RBE_0260 or RBE_0300 or RBE_0578 | -
pyruvate:ferredoxin 2-oxidoreductase (CoA-acetylating) | H(+) + CO(2) + reduced ferredoxin + acetyl-CoA(4-) <-> CoA + oxidized ferredoxin + pyruvate | intracellular | 1.2.7.-, 1.2.7.1 | RBE_0091 or RBE_0259 or RBE_0260 or RBE_0300 or RBE_0578 | -
Butanoyl-CoA:acetate CoA-transferase | acetyl-CoA(4-) + butyrate <-> butanoyl-CoA + acetate | intracellular | 2.8.3.8 | MetaCyc_GJCY_1036_MONOMER | -
Succinate:ubiquinone oxidoreductase | succinate(2-) + Ubiquinone <-> Ubiquinol + fumarate(2-) | intracellular | 1.3.5.1 | RBE_1164 or RBE_1167 or RBE_1168 or RBE_1390 | -

Subsystem: Butanoate metabolism